Staphylococcus_intermedius_ATCC_27335 (opencobra/cobratoolbox): Arginine and Proline Metabolism
Organism: Staphylococcus intermedius
12 reactions and 10 genes.

1. Arginine deiminase (ARGDA)
   H2O + L-argininium(1+) → Ammonium + L-citrulline  (cytosol)
   Genes: g.31991.CDS.148 or g.31991.CDS.148

2. Carbamate kinase (CBMKr), EC 2.7.2.2
   ATP + CO2 + Ammonium ⇌ 2 H+ + ADP + Carbamoyl phosphate  (cytosol)
   Genes: g.31991.CDS.95

3. N-acetylornithine carbamoyltransferase (ACOCT)
   Carbamoyl phosphate + N(2)-acetyl-L-ornithine → phosphate + N-Acetyl-L-citrulline  (cytosol)
   Genes: g.31991.CDS.1767

4. N-succinyl-L-ornithine transcarbamylase (SUCORNTC)
   Carbamoyl phosphate + N2-Succinyl-L-ornithine → phosphate + N-succinyl-L-citrulline  (cytosol)

5. N-succinyl-L-citrulline desuccinylase (spontaneous) (SUCCITRDSs)
   H2O + N-succinyl-L-citrulline → H+ + L-citrulline + Succinate  (cytosol)

6. putative succinylornthine synthesis (hypothetical reaction) (HYPSUCORNS)
   Succinate + Ornithine → H2O + N2-Succinyl-L-ornithine  (cytosol)

7. L-erythro-4-Hydroxyglutamate:2-oxoglutarate aminotransferase (EHGLAT), EC 2.6.1.23
   2-Oxoglutarate + erythro-4-hydroxy-L-glutamate(1-) → L-glutamate(1-) + 4-hydroxy-2-oxoglutarate(2-)  (cytosol)
   Genes: g.31991.CDS.1327 or g.31991.CDS.983 or g.31991.CDS.1662 or g.31991.CDS.89

8. 2-dehydro-3-deoxy-phosphogluconate aldolase (DDPGA), EC 4.1.3.16, 4.1.3.42
   4-hydroxy-2-oxoglutarate(2-) ⇌ pyruvate + glyoxylate  (cytosol)
   Genes: (g.31991.CDS.1449 and g.31991.CDS.1449) or g.31991.CDS.1449

9. gamma-glutamyl-gamma aminobutyric acid dehydrogenase (GGGABADr), EC 1.2.1.-
   H2O + NADP+ + gamma-glutamyl-gamma-butyraldehyde ⇌ 2 H+ + NADPH + gamma-glutamyl-gamma aminobutyric acid  (cytosol)
   Genes: g.31991.CDS.1041

10. Gamma-glutamyl-gamma aminobutyric acid dehydrogenase, NAD (GGGABARr)
   H2O + NAD+ + gamma-glutamyl-gamma-butyraldehyde ⇌ 2 H+ + NADH + gamma-glutamyl-gamma aminobutyric acid  (cytosol)
   Genes: g.31991.CDS.1041

11. methylthioadenosine nucleosidase (MTAN), EC 3.2.2.16, 3.2.2.9
   H2O + 5-Methylthioadenosine → Adenine + 5-Methylthio-D-ribose  (cytosol)
   Genes: g.31991.CDS.446 and g.31991.CDS.446

12. Succinylarginine dihydrolase (SADH), EC 3.5.3.23
   2 H+ + 2 H2O + N2-Succinyl-L-arginine → CO2 + 2 Ammonium + N2-Succinyl-L-ornithine  (cytosol)
   Genes: g.31991.CDS.148

Genes: g.31991.CDS.1767, g.31991.CDS.148, g.31991.CDS.95, g.31991.CDS.1449, g.31991.CDS.1327, g.31991.CDS.983, g.31991.CDS.1662, g.31991.CDS.89, g.31991.CDS.1041, g.31991.CDS.446